One subsystem of Path2Models BMID000000141613, a genome-scale metabolic model of Thermoanaerobacter wiegelii Rt8.B1: 12 reactions and 11 genes.
The model assigns no subsystems; reactions are grouped by the KEGG pathway of their KEGG reaction, so a group may be only a fragment of its pathway. Arrows are two-way because the pipeline did not curate directions.

1. sn-Glycero-3-phosphoethanolamine glycerophosphohydrolase, EC 3.1.4.2, 3.1.4.46
   H2O + sn-glycero-3-phosphoethanolamine zwitterion <-> H(+) + ethanolamine + sn-glycerol 3-phosphate(2-)  (intracellular)
   Genes: Thewi_1086

2. acyl-CoA:sn-glycerol-3-phosphate 1-O-acyltransferase, EC 2.3.1.15
   CoA + 1-acyl-sn-glycerol 3-phosphate <-> acyl-CoA + sn-glycerol 3-phosphate(2-)  (intracellular)
   Genes: Thewi_1431 or Thewi_1576

3. acyl-CoA:1-acyl-sn-glycerol-3-phosphate 2-O-acyltransferase, EC 2.3.1.51
   a 1,2-diacylglycerol-3-phosphate + CoA <-> 1-acyl-sn-glycerol 3-phosphate + acyl-CoA  (intracellular)
   Genes: Thewi_1306 or Thewi_2177

4. sn-Glycerol-3-phosphate:NAD+ 2-oxidoreductase, EC 1.1.1.261, 1.1.1.8, 1.1.1.94
   H(+) + NADH(2-) + glycerone phosphate <-> sn-glycerol 3-phosphate(2-) + NAD(+)  (intracellular)
   Genes: Thewi_1575

5. sn-Glycerol-3-phosphate:NADP+ 2-oxidoreductase, EC 1.1.1.261, 1.1.1.94
   H(+) + NADPH + glycerone phosphate <-> NADP(+) + sn-glycerol 3-phosphate(2-)  (intracellular)
   Genes: Thewi_1575

6. sn-Glycerol-3-phosphate:(acceptor) 2-oxidoreductase, EC 1.1.5.3, 1.1.99.5
   H(+) + sn-glycerol 3-phosphate(2-) + FAD <-> H(+) + FADH2 + glycerone phosphate  (intracellular)
   Genes: Thewi_2008

7. sn-Glycero-3-phosphocholine glycerophosphohydrolase, EC 3.1.4.2, 3.1.4.46
   H2O + L-alpha-glycerophosphocholine <-> H(+) + sn-glycerol 3-phosphate(2-) + choline  (intracellular)
   Genes: Thewi_1086

8. CDP-diacylglycerol:sn-glycerol-3-phosphate 3-phosphatidyltransferase, EC 2.7.8.5
   H(+) + CMP + 3-(3-sn-phosphatidyl)-sn-glycerol 1-phosphate <-> a CDP-diacylglycerol + sn-glycerol 3-phosphate(2-)  (intracellular)
   Genes: Thewi_0876 or Thewi_1333

9. CTP:phosphatidate cytidyltransferase, EC 2.7.7.41
   H(+) + diphosphate(3-) + a CDP-diacylglycerol <-> H(+) + a 1,2-diacylglycerol-3-phosphate + CTP(3-)  (intracellular)
   Genes: Thewi_1359

10. ATP:1,2-diacylglycerol 3-phosphotransferase, EC 2.7.1.107
   H(+) + a 1,2-diacylglycerol-3-phosphate + ADP <-> ATP + 1,2-diacyl-sn-glycerol  (intracellular)
   Genes: Thewi_1057

11. 1,2-diacyl-sn-glycerol 3-phosphate phosphohydrolase, EC 3.1.3.4, 3.1.3.81
   1,2-diacyl-sn-glycerol + phosphate <-> a 1,2-diacylglycerol-3-phosphate + H2O  (intracellular)
   Genes: Thewi_1057

12. CTP:1,2-diacyl-sn-glycerol 3-phosphotransferase, EC 2.7.1.174
   H(+) + a 1,2-diacylglycerol-3-phosphate + CDP <-> 1,2-diacyl-sn-glycerol + CTP(3-)  (intracellular)
   Genes: Thewi_1057

Genes: Thewi_1306, Thewi_2177, Thewi_1431, Thewi_1576, Thewi_1057, Thewi_1086, Thewi_1575, Thewi_2008, Thewi_1359, Thewi_0876, Thewi_1333

Subsystem: Glycerophospholipid metabolism